Pentose phosphate pathway in Acinetobacter baumannii NIPH 60
Subsystem of AGORA2 Acinetobacter baumannii NIPH 60, a genome-scale metabolic model of Acinetobacter baumannii NIPH 60, version 2.01. It holds 15 reactions and 14 genes.

1. Deoxyribokinase (DRBK), EC 2.7.1.15
   ATP + 2-deoxy-D-ribose -> 2-deoxy-D-ribose 5-phosphate(2-) + ADP + H+  (cytosol)
   Genes: F961_RS12645

2. Sedoheptulose 1,7-bisphosphate D-glyceraldehyde-3-phosphate-lyase (FBA3), EC 4.1.2.13
   Sedoheptulose 1,7-bisphosphate <-> Dihydroxyacetone phosphate + D-Erythrose 4-phosphate  (cytosol)
   Genes: F961_RS14415

3. Transaldolase (TALA), EC 2.2.1.2
   Glyceraldehyde 3-phosphate + Sedoheptulose 7-phosphate <-> D-Erythrose 4-phosphate + D-Fructose 6-phosphate  (cytosol)
   Genes: 1217647.3.919_41.peg

4. Transketolase (TKT2), EC 2.2.1.1
   D-Erythrose 4-phosphate + D-xylulose 5-phosphate(2-) <-> D-Fructose 6-phosphate + Glyceraldehyde 3-phosphate  (cytosol)
   Genes: 1217647.3.1474_42.peg or 1217647.3.2102_43.peg or 1217647.3.2103_44.peg

5. 2-dehydro-3-deoxy-D-gluconate-6-phosphate (EDA_R), EC 4.1.2.14
   2-Dehydro-3-deoxy-D-gluconate 6-phosphate <-> Glyceraldehyde 3-phosphate + Pyruvate  (cytosol)
   Genes: 1217647.3.2605_1.peg

6. Transketolase (TKT1), EC 2.2.1.1
   alpha-D-Ribose 5-phosphate + D-xylulose 5-phosphate(2-) <-> Glyceraldehyde 3-phosphate + Sedoheptulose 7-phosphate  (cytosol)
   Genes: 1217647.3.1474_42.peg or 1217647.3.2102_43.peg or 1217647.3.2103_44.peg

7. Glucose dehydrogenase (ubiquinone-8 as acceptor), periplasmatic (GLCDepp)
   D-glucose [periplasm] + H2O [periplasm] + Ubiquinone-8 [cytosol] -> D-gluconate [periplasm] + H+ [periplasm] + Ubiquinol-8 [cytosol]

8. gluconokinase (GNK), EC 2.7.1.12
   ATP + D-gluconate -> 6-Phospho-D-gluconate + ADP + H+  (cytosol)
   Genes: F961_RS19960

9. 6-phosphogluconate dehydratase (EDD), EC 4.2.1.12
   6-Phospho-D-gluconate -> 2-Dehydro-3-deoxy-D-gluconate 6-phosphate + H2O  (cytosol)
   Genes: 1217647.3.2606_2.peg

10. beta-D-Glucose:quinone 1-oxoreductase (menaquinone) (GNOXmq)
   beta D-glucose + Menaquinone 8 <-> Gluconolactone + Menaquinol 8  (cytosol)
   Genes: 1217647.3.132_17.peg

11. beta-D-Glucose:quinone 1-oxoreductase (ubiquinone), irreversible (GNOXuqi)
   beta D-glucose + Ubiquinone-8 -> Gluconolactone + Ubiquinol-8  (cytosol)
   Genes: 1217647.3.132_17.peg

12. Ribokinase (RBK), EC 2.7.1.15
   ATP + D-ribose -> ADP + H+ + alpha-D-Ribose 5-phosphate  (cytosol)
   Genes: F961_RS12645

13. Phosphoribosylpyrophosphate Synthetase (PRPPS), EC 2.7.6.1
   ATP + alpha-D-Ribose 5-phosphate <-> AMP + H+ + 5-Phospho-alpha-D-ribose 1-diphosphate  (cytosol)
   Genes: F961_RS18230 or F961_RS13255

14. Ribose-5-Phosphate Isomerase (RPI), EC 5.3.1.6
   alpha-D-Ribose 5-phosphate <-> D-ribulose 5-phosphate(2-)  (cytosol)
   Genes: 1217647.3.1089_39.peg

15. Ribulose 5-Phosphate 3-Epimerase (RPE), EC 5.1.3.1
   D-ribulose 5-phosphate(2-) <-> D-xylulose 5-phosphate(2-)  (cytosol)
   Genes: F961_RS19085

Genes: F961_RS12645, 1217647.3.2605_1.peg, 1217647.3.2606_2.peg, F961_RS14415, F961_RS19960, 1217647.3.132_17.peg, F961_RS18230, F961_RS13255, F961_RS19085, 1217647.3.1089_39.peg, 1217647.3.919_41.peg, 1217647.3.1474_42.peg, 1217647.3.2102_43.peg, 1217647.3.2103_44.peg